One subsystem of YL45 (AGStecher/OMM12-Resource), a genome-scale metabolic model of Turicimonas muris: 3 reactions and 2 genes.

- NADH + 2 fe3 → H+ + NAD + 2 Fe2+ in the cytosol. Fe2+:NAD+ oxidoreductase (EC 1.16.1.7), no gene assigned. KEGG R00092; MetaNetX MNXR106384.
- 2 H+ + 2 O2- → O2 + H2O2 in the cytosol. Superoxide:superoxide oxidoreductase (EC 1.15.1.1), encoded by QQQ96271_1.
- L-Methionine + 2-Oxo acid ⇌ H+ + 4-methylthio 2-oxobutyrate + L-Amino acid in the cytosol. L-methionine:2-oxo-acid aminotransferase (EC 2.6.1.88), encoded by QQQ97391_1. KEGG R08618; MetaNetX MNXR112138.

Genes: QQQ96271_1, QQQ97391_1

Subsystem: ethylene biosynthesis III (microbes)